One subsystem of ecModel_batch (SysBioChalmers/EnzymeConstrained_humanModels), a genome-scale metabolic model of Homo sapiens: 14 reactions and 12 genes.

- LacCer pool [cytosol] + UDP-galactose [cytosol] + 4444.44 prot_Q9NPC4 [extracellular] => globotriaosylceramide [cytosol] + H+ [cytosol] + UDP [cytosol]. (No1), encoded by A4GALT.
- globotriaosylceramide [cytosol] + H2O [cytosol] + 2.7778e-11 prot_P06280 [extracellular] => galactose [cytosol] + LacCer pool [cytosol]. (No1), encoded by GLA.
- globoside + H2O => pmet_HMR_0807 in the cytosol. (arm), encoded by HEXB or HEXD or HEXA.
- 2.0032e-07 prot_P07686 [extracellular] + pmet_HMR_0807 [cytosol] => globotriaosylceramide [cytosol] + N-acetylgalactosamine [cytosol]. (No1), encoded by HEXB.
- 2.0032e-07 prot_Q8WVB3 [extracellular] + pmet_HMR_0807 [cytosol] => globotriaosylceramide [cytosol] + N-acetylgalactosamine [cytosol]. (No2), encoded by HEXD.
- 2.0032e-07 prot_P06865 [extracellular] + pmet_HMR_0807 [cytosol] => globotriaosylceramide [cytosol] + N-acetylgalactosamine [cytosol]. (No3), encoded by HEXA.
- globoside [cytosol] + UDP-galactose [cytosol] + 5.4616e-08 prot_Q9Y2C3 [extracellular] => galactosylgloboside [cytosol] + H+ [cytosol] + UDP [cytosol]. (No1), encoded by B3GALT5.
- CMP-N-acetylneuraminate + galactosylgloboside => pmet_HMR_0812 in the cytosol. (arm), encoded by ST3GAL1 or ST3GAL4 or ST3GAL2.
- 8.6806e-06 prot_Q11201 [extracellular] + pmet_HMR_0812 [cytosol] => CMP [cytosol] + monosialylgalactosylgloboside [cytosol]. (No1), encoded by ST3GAL1.
- monosialylgalactosylgloboside [cytosol] + UDP-N-acetyl-D-galactosamine [cytosol] + 0.016033 prot_Q92185 [extracellular] => UDP [cytosol] + V3(NeuAc)2-Gb5Cer [cytosol]. (No1), encoded by ST8SIA1.
- 0.00047081 prot_Q11206 [extracellular] + pmet_HMR_0812 [cytosol] => CMP [cytosol] + monosialylgalactosylgloboside [cytosol]. (No2), encoded by ST3GAL4.
- 8.6806e-06 prot_Q16842 [extracellular] + pmet_HMR_0812 [cytosol] => CMP [cytosol] + monosialylgalactosylgloboside [cytosol]. (No3), encoded by ST3GAL2.
- globoside [cytosol] + UDP-N-acetyl-D-galactosamine [cytosol] + 8.0051e-05 prot_Q8N5D6 [extracellular] => H+ [cytosol] + IV3GalNAca-Gb4Cer [cytosol] + UDP [cytosol]. (No1), encoded by GBGT1.
- H2O [cytosol] + IV3GalNAca-Gb4Cer [cytosol] + 1.7042e-05 prot_P17050 [extracellular] => globoside [cytosol] + N-acetylgalactosamine [cytosol]. (No1), encoded by NAGA.

Subsystem: Glycosphingolipid biosynthesis-globo series